One subsystem of LF_bin_16_pep (JianfengLiu1/Biohydrogen_GEMs_iMeta), a genome-scale metabolic model of an organism or community that the file does not name: 8 reactions and 4 genes.
The model file names no subsystems; reactions are grouped by the subsystem or pathway that their identifiers have in BiGG, VMH, KEGG or MetaCyc, so a group may be only a fragment of its pathway.

1. DGTP:pyruvate 2-O-phosphotransferase, cytosol, EC 2.7.1.40
   DGDP + H+ + Phosphoenolpyruvate => DGTP + Pyruvate  (cytosol)
   Genes: LF_bin_16_GM000397

2. AP3S
   ADP + ATP + 4 H+ => P1,P3-Bis(5-adenosyl) triphosphate + Diphosphate  (cytosol)
   Genes: LF_bin_16_GM000383

3. TPHAP
   H2O + P1,P3-Bis(5-adenosyl) triphosphate => ADP + AMP + 5 H+  (cytosol)

4. Deoxyguanosine kinase, EC 2.7.1.113, 2.7.1.145, 2.7.1.74
   ATP + Deoxyguanosine => ADP + DGMP + H+  (cytosol)
   Genes: LF_bin_16_GM000175

5. GDPDPKE
   ATP + GTP + 6 H+ => AMP + PppGpp  (cytosol)
   Genes: LF_bin_16_GM000587

6. PPGPPDPE
   H2O + PppGpp => GTP + 7 H+ + Diphosphate  (cytosol)
   Genes: LF_bin_16_GM000587

7. Ribosylpyrimidine nucleosidase, EC 3.2.2.1, 3.2.2.8
   Guanosine + H2O => Guanine + D-Ribose  (cytosol)

8. DATP:pyruvate O2-phosphotransferase Purine metabolism EC:2.7.1.40
   DADP + H+ + Phosphoenolpyruvate => DATP + Pyruvate  (cytosol)
   Genes: LF_bin_16_GM000397

Subsystem: Purine metabolism